Pathway: Microbial metabolism in diverse environments - Flavobacterium sp. SLB02
KEGG pathway flz01120
Organism: Flavobacterium sp. SLB02 (Prokaryotes > Bacteria > Bacteroidota > Flavobacterium)
Projected from a reference pathway through KEGG orthologs, so not all of it need apply to this organism.
Only part of this genome's gene assignments is listed here.
Class: Pathway map

Pentose phosphate pathway, non-oxidative phase, fructose-6P => ribose-5P (module M00007, complete in this genome)
(1) D-Fructose 6-phosphate + D-Glyceraldehyde 3-phosphate <=> D-Erythrose 4-phosphate + D-Xylulose 5-phosphate (R01067, EC 2.2.1.1). Catalysed by transketolase: GIY83_24600.
(2) D-Erythrose 4-phosphate + D-Fructose 6-phosphate <=> Sedoheptulose 7-phosphate + D-Glyceraldehyde 3-phosphate. Sedoheptulose 7-phosphate + D-Glyceraldehyde 3-phosphate <=> D-Erythrose 4-phosphate + D-Fructose 6-phosphate (R08575, EC 2.2.1.2). Catalysed by transaldolase: fsa (GIY83_03155), fsa (GIY83_07110), fsa (GIY83_19300).
(3) Sedoheptulose 7-phosphate + D-Glyceraldehyde 3-phosphate <=> D-Ribose 5-phosphate + D-Xylulose 5-phosphate (R01641, EC 2.2.1.1). Catalysed by transketolase: GIY83_24600.
(4) D-Xylulose 5-phosphate <=> D-Ribulose 5-phosphate. Reaction R01529.
(5) D-Ribulose 5-phosphate <=> D-Ribose 5-phosphate. D-Ribose 5-phosphate <=> D-Ribulose 5-phosphate (R01056, EC 5.3.1.6). Catalysed by ribose 5-phosphate isomerase B: rpiB (GIY83_19820).

Reductive pentose phosphate cycle (Calvin cycle) (module M00165, partly present)
(1) CO2 + D-Ribulose 1,5-bisphosphate <=> 3-Phospho-D-glycerate. Reaction R00024.
(2) 3-Phospho-D-glycerate <=> 3-Phospho-D-glyceroyl phosphate. ATP + 3-Phospho-D-glycerate <=> ADP + 3-Phospho-D-glyceroyl phosphate (R01512, EC 2.7.2.3). Catalysed by phosphoglycerate kinase: pgk (GIY83_20025).
(3) 3-Phospho-D-glyceroyl phosphate <=> D-Glyceraldehyde 3-phosphate. Reaction R01061 or R01063.
(4) D-Glyceraldehyde 3-phosphate <=> Glycerone phosphate. Reaction R01015.
(5) D-Glyceraldehyde 3-phosphate + Glycerone phosphate <=> D-Fructose 1,6-bisphosphate. D-Fructose 1,6-bisphosphate <=> Glycerone phosphate + D-Glyceraldehyde 3-phosphate (R01068, EC 4.1.2.13). Catalysed by fructose-bisphosphate aldolase, class II: fbaA (GIY83_17590).
(6) D-Fructose 1,6-bisphosphate <=> D-Fructose 6-phosphate. D-Fructose 1,6-bisphosphate + H2O <=> D-Fructose 6-phosphate + Orthophosphate (R00762, EC 3.1.3.11). Catalysed by fructose-1,6-bisphosphatase I: GIY83_22135.
(7) D-Fructose 6-phosphate + D-Glyceraldehyde 3-phosphate <=> D-Erythrose 4-phosphate + D-Xylulose 5-phosphate. Reaction R01067 (GIY83_24600), as in step 1 of module M00007.
(8) D-Erythrose 4-phosphate + Glycerone phosphate <=> Sedoheptulose 1,7-bisphosphate. Sedoheptulose 1,7-bisphosphate <=> Glycerone phosphate + D-Erythrose 4-phosphate (R01829, EC 4.1.2.13). Catalysed by fructose-bisphosphate aldolase, class II: fbaA.
(9) From the product of step 7: D-Erythrose 4-phosphate + D-Fructose 6-phosphate <=> Sedoheptulose 7-phosphate + D-Glyceraldehyde 3-phosphate. Reaction R08575 (fsa), as in step 2 of module M00007.
(10) From the product of step 8: Sedoheptulose 1,7-bisphosphate <=> Sedoheptulose 7-phosphate. Reaction R01845.
(11) Sedoheptulose 7-phosphate + D-Glyceraldehyde 3-phosphate <=> D-Ribose 5-phosphate + D-Xylulose 5-phosphate. Reaction R01641 (GIY83_24600), as in step 3 of module M00007.
(12) D-Ribose 5-phosphate <=> D-Ribulose 5-phosphate. Reaction R01056 (rpiB), as in step 5 of module M00007.
(13) From the product of step 11: D-Xylulose 5-phosphate <=> D-Ribulose 5-phosphate. Reaction R01529.
(14) D-Ribulose 5-phosphate <=> D-Ribulose 1,5-bisphosphate. Reaction R01523.

Further reactions
* Acetyl-CoA <=> Malonyl-CoA. ATP + Acetyl-CoA + HCO3- <=> ADP + Orthophosphate + Malonyl-CoA (R00742, EC 6.4.1.2). Catalysed by acetyl-CoA carboxylase, biotin carboxylase subunit: accC (GIY83_21685); acetyl-CoA carboxylase carboxyl transferase subunit beta: accD (GIY83_17595); acetyl-CoA carboxylase biotin carboxyl carrier protein: accB (GIY83_21680).
* (S)-Methylmalonyl-CoA <=> (R)-Methylmalonyl-CoA. (R)-Methylmalonyl-CoA <=> (S)-Methylmalonyl-CoA (R02765, EC 5.1.99.1). Catalysed by methylmalonyl-CoA/ethylmalonyl-CoA epimerase: mce (GIY83_21625).
* (R)-Methylmalonyl-CoA <=> Succinyl-CoA (R00833, EC 5.4.99.2). Catalysed by methylmalonyl-CoA mutase: scpA (GIY83_24775).
* Succinate <=> Fumarate. Quinone + Succinate <=> Hydroquinone + Fumarate (R02164, EC 1.3.5.1). Catalysed by succinate dehydrogenase flavoprotein subunit: sdhA (GIY83_10580), sdhA (GIY83_21545).
* Fumarate <=> (S)-Malate. (S)-Malate <=> Fumarate + H2O (R01082, EC 4.2.1.2). Catalysed by fumarate hydratase, class I: GIY83_20370; fumarate hydratase, class II: fumC (GIY83_01880).
* Acetoacetyl-CoA <=> Acetyl-CoA. 2 Acetyl-CoA <=> CoA + Acetoacetyl-CoA (R00238, EC 2.3.1.9). Catalysed by acetyl-CoA C-acetyltransferase: GIY83_02770.
* Oxaloacetate <=> (S)-Malate. (S)-Malate + NAD+ <=> Oxaloacetate + NADH + H+ (R00342, EC 1.1.1.37). Catalysed by malate dehydrogenase: mdh (GIY83_13720).
* Succinate <=> Succinyl-CoA. ATP + Succinate + CoA <=> ADP + Orthophosphate + Succinyl-CoA (R00405, EC 6.2.1.5). Catalysed by succinyl-CoA synthetase alpha subunit: sucD (GIY83_08445); succinyl-CoA synthetase beta subunit: sucC (GIY83_14190).
* (2S)-Ethylmalonyl-CoA <=> (2R)-Ethylmalonyl-CoA (R09979, EC 5.1.99.1). Catalysed by methylmalonyl-CoA/ethylmalonyl-CoA epimerase: mce.
* 2-Oxoglutarate <=> L-Glutamate. L-Glutamate + NADP+ + H2O <=> 2-Oxoglutarate + Ammonia + NADPH + H+ (R00248, EC 1.4.1.13). Catalysed by glutamate synthase (NADPH) large chain: gltB (GIY83_14195); glutamate synthase (NADPH) small chain: gltD (GIY83_14200).
* Phenylacetic acid <=> Phenylacetyl-CoA. ATP + Phenylacetic acid + CoA <=> AMP + Diphosphate + Phenylacetyl-CoA (R02539, EC 6.2.1.30). Catalysed by phenylacetate-CoA ligase: GIY83_19550.
* Acetyl phosphate <=> Acetyl-CoA. Acetyl-CoA + Orthophosphate <=> CoA + Acetyl phosphate (R00230, EC 2.3.1.8). Catalysed by phosphate acetyltransferase: GIY83_11695.
* Acetate <=> Acetyl-CoA. ATP + Acetate + CoA <=> AMP + Diphosphate + Acetyl-CoA (R00235, EC 6.2.1.1). Catalysed by acetyl-CoA synthetase: acs (GIY83_08250).
* 5,10-Methylenetetrahydrofolate <=> 5-Methyltetrahydrofolate. 5-Methyltetrahydrofolate + NAD+ <=> 5,10-Methylenetetrahydrofolate + NADH + H+ (R07168, EC 1.5.1.54). Catalysed by methylenetetrahydrofolate reductase (NADH): metF (GIY83_17345).
* (2R)-3-Sulfolactate <=> 3-Sulfopyruvate. (2R)-3-Sulfolactate + NAD+ <=> 3-Sulfopyruvate + NADH + H+ (R07136, EC 1.1.1.37). Catalysed by malate dehydrogenase: mdh.
* L-Ribulose 5-phosphate <=> D-Xylulose 5-phosphate (R05850, EC 5.1.3.4). Catalysed by L-ribulose-5-phosphate 4-epimerase: araD (GIY83_19235).
* D-Galacturonate <=> D-Tagaturonate (R01983, EC 5.3.1.12). Catalysed by glucuronate isomerase: uxaC (GIY83_04535).
* D-Fructose 6-phosphate <=> D-Fructose 1,6-bisphosphate. ATP + D-Fructose 6-phosphate <=> ADP + D-Fructose 1,6-bisphosphate (R00756, EC 2.7.1.11). Catalysed by 6-phosphofructokinase 1: pfkA (GIY83_03020).
* Oxaloacetate <=> Phosphoenolpyruvate. ATP + Oxaloacetate <=> ADP + Phosphoenolpyruvate + CO2 (R00341, EC 4.1.1.49). Catalysed by phosphoenolpyruvate carboxykinase (ATP): pckA (GIY83_18090).
* (S)-Malate <=> Pyruvate + CO2. (S)-Malate + NADP+ <=> Pyruvate + CO2 + NADPH + H+ (R00216, EC 1.1.1.40). Catalysed by malate dehydrogenase (oxaloacetate-decarboxylating)(NADP+): GIY83_16605.
* Sulfate <=> Adenylyl sulfate. ATP + Sulfate <=> Diphosphate + Adenylyl sulfate (R00529, EC 2.7.7.4). Catalysed by sulfate adenylyltransferase subunit 2: cysD (GIY83_17395).
* Adenylyl sulfate <=> 3'-Phosphoadenylyl sulfate. ATP + Adenylyl sulfate <=> ADP + 3'-Phosphoadenylyl sulfate (R00509, EC 2.7.1.25). Catalysed by adenylylsulfate kinase: cysC (GIY83_00260).
* Nitrite <=> Ammonia. Ammonia + 3 NAD+ + 2 H2O <=> Nitrite + 3 NADH + 3 H+ (R00787, EC 1.7.1.15). Catalysed by nitrite reductase (NADH) large subunit: nirB (GIY83_02695); nitrite reductase (NADH) small subunit: nirD (GIY83_02690).
* Fumarate + Acetoacetate <=> 4-Fumarylacetoacetate. Acetoacetate + Fumarate <=> 4-Fumarylacetoacetate + H2O (R01364, EC 3.7.1.2). Catalysed by fumarylacetoacetase: fahA (GIY83_11130).
* (S)-Malate <=> Glyoxylate. (S)-Malate + CoA <=> Acetyl-CoA + H2O + Glyoxylate (R00472, EC 2.3.3.9). Catalysed by malate synthase: aceB (GIY83_16175).
* Pyruvate <=> Phosphoenolpyruvate. ATP + Pyruvate <=> ADP + Phosphoenolpyruvate (R00200, EC 2.7.1.40). Catalysed by pyruvate kinase: pyk (GIY83_19125).
* Pyruvate <=> Acetyl-CoA. Pyruvate + CoA + NAD+ <=> Acetyl-CoA + CO2 + NADH + H+ (R00209, EC 1.2.1.104). Catalysed by pyruvate dehydrogenase E1 component subunit alpha: pdhA (GIY83_17130); dihydrolipoyl dehydrogenase: lpdA (GIY83_02460), lpdA (GIY83_10995), lpdA (GIY83_14390).
* Pyruvate <=> Acetyl-CoA. Acetyl-CoA + Formate <=> CoA + Pyruvate (R00212, EC 2.3.1.54). Catalysed by formate C-acetyltransferase: pflB (GIY83_17285).
* L-Glutamate <=> L-Glutamine. 2 L-Glutamate + NADP+ <=> L-Glutamine + 2-Oxoglutarate + NADPH + H+ (R00114, EC 1.4.1.13). Catalysed by glutamate synthase (NADPH) large chain: gltB; glutamate synthase (NADPH) small chain: gltD.
* 2-Oxoglutarate <=> Succinyl-CoA. 2-Oxoglutarate + CoA + NAD+ <=> Succinyl-CoA + CO2 + NADH + H+ (R08549, EC 1.2.1.105). Catalysed by dihydrolipoyl dehydrogenase: lpdA.
* L-Glutamyl-tRNA(Glu) <=> (S)-4-Amino-5-oxopentanoate. L-Glutamyl-tRNA(Glu) + NADPH + H+ <=> (S)-4-Amino-5-oxopentanoate + tRNA(Glu) + NADP+ (R04109, EC 1.2.1.70). Catalysed by glutamyl-tRNA reductase: hemA (GIY83_20185).
* (S)-4-Amino-5-oxopentanoate <=> 5-Aminolevulinate. 5-Aminolevulinate <=> (S)-4-Amino-5-oxopentanoate (R02272, EC 5.4.3.8). Catalysed by glutamate-1-semialdehyde 2,1-aminomutase: hemL (GIY83_15115).
* 5-Aminolevulinate <=> Porphobilinogen. 2 5-Aminolevulinate <=> Porphobilinogen + 2 H2O (R00036, EC 4.2.1.24). Catalysed by porphobilinogen synthase: hemB (GIY83_20125).
* Porphobilinogen <=> Hydroxymethylbilane. 4 Porphobilinogen + H2O <=> Hydroxymethylbilane + 4 Ammonia (R00084, EC 2.5.1.61). Catalysed by hydroxymethylbilane synthase: hemC (GIY83_20180).
* Uroporphyrinogen III <=> Precorrin 2. 2 S-Adenosyl-L-methionine + Uroporphyrinogen III <=> 2 S-Adenosyl-L-homocysteine + Precorrin 2 (R03194, EC 2.1.1.107). Catalysed by uroporphyrin-III C-methyltransferase: cobA (GIY83_02605), cobA (GIY83_17380).
* Isocitrate <=> Glyoxylate. Isocitrate <=> Succinate + Glyoxylate (R00479, EC 4.1.3.1). Catalysed by isocitrate/methylisocitrate lyase: aceA (GIY83_16170).
* D-Ribose 5-phosphate <=> 5-Phospho-alpha-D-ribose 1-diphosphate. ATP + D-Ribose 5-phosphate <=> AMP + 5-Phospho-alpha-D-ribose 1-diphosphate (R01049, EC 2.7.6.1). Catalysed by ribose-phosphate pyrophosphokinase: prs (GIY83_19205), prs (GIY83_21110).
* Ammonia <=> L-Glutamine. ATP + L-Glutamate + Ammonia <=> ADP + Orthophosphate + L-Glutamine (R00253, EC 6.3.1.2). Catalysed by glutamine synthetase: GIY83_13290.
* Thiosulfate <=> Sulfite. Thiosulfate + Cyanide ion <=> Sulfite + Thiocyanate (R01931, EC 2.8.1.1). Catalysed by thiosulfate/3-mercaptopyruvate sulfurtransferase: GIY83_11780.
* O-Phospho-L-serine <=> L-Serine. O-Phospho-L-serine + H2O <=> L-Serine + Orthophosphate (R00582, EC 3.1.3.3). Catalysed by phosphoserine phosphatase: serB (GIY83_16320).
* D-Fructose 1-phosphate <=> Glycerone phosphate. D-Fructose 1-phosphate <=> Glycerone phosphate + D-Glyceraldehyde (R02568, EC 4.1.2.13). Catalysed by fructose-bisphosphate aldolase, class II: fbaA.
* D-Glucose 1-phosphate <=> alpha-D-Glucose. D-Glucose 1-phosphate + H2O <=> alpha-D-Glucose + Orthophosphate (R00947, EC 3.1.3.10). Catalysed by glucose-1-phosphatase: GIY83_00015.
* beta-D-Glucose <=> beta-D-Glucose 6-phosphate. ATP + beta-D-Glucose <=> ADP + beta-D-Glucose 6-phosphate (R01600, EC 2.7.1.2). Catalysed by glucokinase: GIY83_09095.
* alpha-D-Glucose <=> alpha-D-Glucose 6-phosphate. ATP + alpha-D-Glucose <=> ADP + alpha-D-Glucose 6-phosphate (R01786, EC 2.7.1.2). Catalysed by glucokinase: GIY83_09095.
* Butanoyl-CoA <=> Crotonoyl-CoA. Butanoyl-CoA + NAD+ <=> Crotonoyl-CoA + NADH + H+ (R01171, EC 1.3.1.44). Catalysed by enoyl-[acyl-carrier protein] reductase / trans-2-enoyl-CoA reductase (NAD+): fabV (GIY83_11365).
* D-Glucuronate <=> D-Fructuronate (R01482, EC 5.3.1.12). Catalysed by glucuronate isomerase: uxaC.
* Pyridoxamine <=> Pyridoxal. Pyridoxamine + H2O + Oxygen <=> Pyridoxal + Ammonia + Hydrogen peroxide (R01710, EC 1.4.3.5). Catalysed by pyridoxamine 5'-phosphate oxidase: pdxH (GIY83_03275).
* Pyridoxine <=> Pyridoxal. Pyridoxine + Oxygen <=> Pyridoxal + Hydrogen peroxide (R01711, EC 1.4.3.5). Catalysed by pyridoxamine 5'-phosphate oxidase: pdxH.
* L-Homoserine <=> O-Phospho-L-homoserine. ATP + L-Homoserine <=> ADP + O-Phospho-L-homoserine (R01771, EC 2.7.1.39). Catalysed by homoserine kinase: GIY83_12035.
* O-Phospho-L-homoserine <=> L-Threonine. O-Phospho-L-homoserine + H2O <=> L-Threonine + Orthophosphate (R01466, EC 4.2.3.1). Catalysed by threonine synthase: thrC (GIY83_12040).
* Pectate <=> 4-(4-Deoxy-alpha-D-gluc-4-enuronosyl)-D-galacturonate. Pectate <=> 4-(4-Deoxy-alpha-D-gluc-4-enuronosyl)-D-galacturonate + Pectate (R02361, EC 4.2.2.2). Catalysed by pectate lyase: GIY83_11185, GIY83_12095.
* LL-2,6-Diaminoheptanedioate <=> meso-2,6-Diaminoheptanedioate (R02735, EC 5.1.1.7). Catalysed by diaminopimelate epimerase: GIY83_24755.
* meso-2,6-Diaminoheptanedioate <=> L-Lysine. meso-2,6-Diaminoheptanedioate <=> L-Lysine + CO2 (R00451, EC 4.1.1.20). Catalysed by diaminopimelate decarboxylase: lysA (GIY83_14205).
* D-Allose 6-phosphate <=> D-Allulose 6-phosphate (R09030, EC 5.3.1.6). Catalysed by ribose 5-phosphate isomerase B: rpiB.
* O-Phospho-L-serine <=> 3-Phosphonooxypyruvate. O-Phospho-L-serine + 2-Oxoglutarate <=> 3-Phosphonooxypyruvate + L-Glutamate (R04173, EC 2.6.1.52). Catalysed by phosphoserine aminotransferase: serC (GIY83_12610).
* N-Succinyl-LL-2,6-diaminoheptanedioate <=> N-Succinyl-2-L-amino-6-oxoheptanedioate. N-Succinyl-LL-2,6-diaminoheptanedioate + 2-Oxoglutarate <=> N-Succinyl-2-L-amino-6-oxoheptanedioate + L-Glutamate (R04475, EC 2.6.1.17). Catalysed by acetylornithine/N-succinyldiaminopimelate aminotransferase: GIY83_11220.

Modules complete in this genome
* Pentose phosphate pathway, non-oxidative phase, fructose-6P => ribose-5P (M00007)
* Phosphate acetyltransferase-acetate kinase pathway, acetyl-CoA => acetate (M00579)
